A KEGG organism pathway
Organism: Helicobacter pylori SouthAfrica7 (Prokaryotes > Bacteria > Campylobacterota > Helicobacter)
Genes are placed on KEGG's reference pathway by orthology. The organism may not use every step.

[Interactions and regulation (reference wiring, genes placed by orthology)]
* HPSA_00540 [luxS] is linked to R-THMF (relation type not given).

[Genes]
* HPSA_00540: S-ribosylhomocysteinase [K07173; EC 4.4.1.21]
* HPSA_06305: anthranilate synthase component I [K01657; EC 4.1.3.27]
* HPSA_06300: anthranilate synthase component II [K01658; EC 4.1.3.27]
* HPSA_00675: phospho-2-dehydro-3-deoxyheptonate aldolase [K01626; EC 2.5.1.54]
* ribA (HPSA_03860): GTP cyclohydrolase II [K01497; EC 3.5.4.25]
* HPSA_07170: diaminohydroxyphosphoribosylaminopyrimidine deaminase / 5-amino-6-(5-phosphoribosylamino)uracil reductase [K11752; EC 3.5.4.26, 1.1.1.193]
* HPSA_06850: putative inner membrane protein translocase component YidC [K03217]
* secE (HPSA_05920): preprotein translocase subunit SecE [K03073]
* secG (HPSA_06170): preprotein translocase subunit SecG [K03075]
* secY (HPSA_06395): preprotein translocase subunit SecY [K03076]
* yajC (HPSA_07900): preprotein translocase subunit YajC [K03210]
* HPSA_03775: preprotein translocase subunit SecA [K03070; EC 7.4.2.8]
* HPSA_03670: signal recognition particle receptor [K03110]
* HPSA_05615: signal recognition particle protein [K03106; EC 3.6.5.4]

The pathway described above: Quorum sensing - Helicobacter pylori SouthAfrica7
KEGG pathway hes02024
Class: Cellular Processes > Cellular community - prokaryotes

Quorum sensing (QS) is a regulatory system that allows bacteria to share information about cell density and adjust gene expression accordingly. All QS bacteria produce and release chemical signal molecules called autoinducers (AIs) that increase in concentration as a function of cell density. The most commonly studied AIs belong to one of the following three categories: acylated homoserine lactones, also referred to as AI-1, used by Gram-negative bacteria; peptide signals, used by Gram-positive bacteria; and AI-2, used by both Gram-negative and Gram-positive bacteria. QS can be divided into at least 4 steps: production of AIs by the bacterial cell; release of AIs, either actively or passively, into the surrounding environment; recognition of AIs by specific receptors; and leading to changes in gene regulation once they exceed a threshold concentration. The processes controlled by QS include virulence, competence, conjugation, antibiotic production, motility, sporulation, and biofilm formation.
